Monoterpenoid biosynthesis in Planctomyces brasiliensis (strain ATCC 49424 / DSM 5305 / JCM 21570 / NBRC 103401 / IFAM 1448)
Subsystem of Path2Models BMID000000140993, a genome-scale metabolic model of Planctomyces brasiliensis (strain ATCC 49424 / DSM 5305 / JCM 21570 / NBRC 103401 / IFAM 1448). It holds 2 reactions.
The model assigns no subsystems; reactions are grouped by the KEGG pathway of their KEGG reaction, so a group may be only a fragment of its pathway. Arrows are two-way because the pipeline did not curate directions.

reaction | equation | compartment | EC | gene rule | PMID
geranyl-diphosphate diphosphate-lyase [(3S)-linalool-forming] | Geranyl diphosphate + H2O <-> diphosphate(3-) + (S)-linalool | intracellular | 4.2.3.-, 4.2.3.25 | - | -
geranyl-diphosphate diphosphate-lyase [(3R)-linalool-forming] | Geranyl diphosphate + H2O <-> diphosphate(3-) + (R)-linalool | intracellular | 4.2.3.26 | - | -